Fatty acid biosynthesis in Chlorobium chlorochromatii (strain CaD3)
Subsystem of Path2Models BMID000000141417, a genome-scale metabolic model of Chlorobium chlorochromatii (strain CaD3). It holds 43 reactions and 13 genes.
The model assigns no subsystems; reactions are grouped by the KEGG pathway of their KEGG reaction, so a group may be only a fragment of its pathway. Arrows are two-way because the pipeline did not curate directions.

reaction | equation | compartment | EC | gene rule | PMID
R07765 | H(+) + NADH(2-) + (2E)-Octadecenoyl-[acp] <=> Octadecanoyl-[acyl-carrier protein] + NAD(+) | intracellular | 1.3.1.93 | Cag_1411 | -
Hexadecanoyl-[acyl-carrier protein]:malonyl-CoA C-acyltransferase(decarboxylating, oxoacyl- and enoyl-reducing) | H(+) + NADH(2-) + trans-Hexadec-2-enoyl-[acp] <=> NAD(+) + palmitoyl-[acyl-carrier protein] | intracellular | 1.3.1.9, 2.3.1.86 | Cag_1411 | -
R07762 | CO(2) + 3-Oxostearoyl-[acp] + holo-[acyl-carrier protein] <=> carboxyacetyl-[acyl-carrier protein] + palmitoyl-[acyl-carrier protein] | intracellular | 2.3.1.179, 2.3.1.199, 2.3.1.41 | Cag_1660 | -
Hexadecanoyl-[acyl-carrier protein:malonyl-CoA C-acyltransferase(decarboxylating, oxoacyl- and enoyl-reducing and thioester-hydrolysing) | H(+) + trans-Hexadec-2-enoyl-[acp] + NADPH <=> NADP(+) + palmitoyl-[acyl-carrier protein] | intracellular | 1.3.1.10, 2.3.1.85 | Cag_1411 | -
R07763 | H(+) + 3-Oxostearoyl-[acp] + NADPH <=> 3-Hydroxyoctadecanoyl-[acp] + NADP(+) | intracellular | 1.1.1.100 | Cag_0259 or Cag_0350 or Cag_1662 | -
(3R)-3-Hydroxypalmitoyl-[acyl-carrier-protein]:NADP+ oxidoreductase | H(+) + 3-oxopalmitoyl-[acyl-carrier protein] + NADPH <=> (3R)-3-Hydroxypalmitoyl-[acyl-carrier protein] + NADP(+) | intracellular | 1.1.1.100, 2.3.1.85, 2.3.1.86 | Cag_0259 or Cag_0350 or Cag_1662 | -
(3R)-3-Hydroxypalmitoyl-[acyl-carrier-protein] hydro-lyase | H2O + trans-Hexadec-2-enoyl-[acp] <=> (3R)-3-Hydroxypalmitoyl-[acyl-carrier protein] | intracellular | 2.3.1.85, 2.3.1.86, 4.2.1.59, 4.2.1.61 | Cag_0162 | -
(3R)-3-Hydroxytetradecanoyl-[acyl-carrier-protein]:NADP+ oxidoreductase | H(+) + 3-Oxotetradecanoyl-[acp] + NADPH <=> (3R)-3-Hydroxytetradecanoyl-[acyl-carrier protein] + NADP(+) | intracellular | 1.1.1.100, 2.3.1.85, 2.3.1.86 | Cag_0259 or Cag_0350 or Cag_1662 | -
(3R)-3-Hydroxypalmitoyl-[acyl-carrier-protein] hydro-lyase | H2O + trans-Tetradec-2-enoyl-[acp] <=> (3R)-3-Hydroxytetradecanoyl-[acyl-carrier protein] | intracellular | 2.3.1.85, 2.3.1.86, 4.2.1.59, 4.2.1.61 | Cag_0162 | -
(3R)-3-Hydroxydodecanoyl-[acyl-carrier-protein]:NADP+ oxidoreductase | H(+) + 3-Oxododecanoyl-[acp] + NADPH <=> (R)-3-Hydroxydodecanoyl-[acp] + NADP(+) | intracellular | 1.1.1.100, 2.3.1.85, 2.3.1.86 | Cag_0259 or Cag_0350 or Cag_1662 | -
(3R)-3-Hydroxybutanoyl-[acyl-carrier-protein] hydro-lyase | H2O + trans-Dodec-2-enoyl-[acp] <=> (R)-3-Hydroxydodecanoyl-[acp] | intracellular | 2.3.1.85, 2.3.1.86, 4.2.1.58, 4.2.1.59, 4.2.1.60, 4.2.1.61 | Cag_0162 | -
(3R)-3-Hydroxydecanoyl-[acyl-carrier-protein]:NADP+ oxidoreductase | H(+) + 3-Oxodecanoyl-[acp] + NADPH <=> (3R)-3-Hydroxydecanoyl-[acyl-carrier protein] + NADP(+) | intracellular | 1.1.1.100, 2.3.1.85, 2.3.1.86 | Cag_0259 or Cag_0350 or Cag_1662 | -
(3R)-3-Hydroxybutanoyl-[acyl-carrier-protein] hydro-lyase | H2O + trans-Dec-2-enoyl-[acp] <=> (3R)-3-Hydroxydecanoyl-[acyl-carrier protein] | intracellular | 2.3.1.85, 2.3.1.86, 4.2.1.58, 4.2.1.59, 4.2.1.60, 4.2.1.61 | Cag_0162 | -
(3R)-3-Hydroxyoctanoyl-[acyl-carrier-protein]:NADP+ oxidoreductase | H(+) + 3-Oxooctanoyl-[acp] + NADPH <=> (3R)-3-Hydroxyoctanoyl-[acyl-carrier protein] + NADP(+) | intracellular | 1.1.1.100, 2.3.1.85, 2.3.1.86 | Cag_0259 or Cag_0350 or Cag_1662 | -
(3R)-3-Hydroxybutanoyl-[acyl-carrier-protein] hydro-lyase | H2O + trans-Oct-2-enoyl-[acp] <=> (3R)-3-Hydroxyoctanoyl-[acyl-carrier protein] | intracellular | 2.3.1.85, 2.3.1.86, 4.2.1.58, 4.2.1.59, 4.2.1.61 | Cag_0162 | -
(3R)-3-Hydroxyhexanoyl-[acyl-carrier-protein]:NADP+ oxidoreductase | H(+) + 3-Oxohexanoyl-[acp] + NADPH <=> (R)-3-Hydroxyhexanoyl-[acp] + NADP(+) | intracellular | 1.1.1.100, 2.3.1.85, 2.3.1.86 | Cag_0259 or Cag_0350 or Cag_1662 | -
(3R)-3-Hydroxybutanoyl-[acyl-carrier-protein] hydro-lyase | H2O + trans-Hex-2-enoyl-[acp] <=> (R)-3-Hydroxyhexanoyl-[acp] | intracellular | 2.3.1.85, 2.3.1.86, 4.2.1.58, 4.2.1.59 | Cag_0162 | -
(3R)-3-Hydroxybutanoyl-[acyl-carrier protein]:NADP+ oxidoreductase | H(+) + acetoacetyl-[acyl-carrier protein] + NADPH <=> NADP(+) + (3R)-3-Hydroxybutanoyl-[acyl-carrier protein] | intracellular | 1.1.1.100, 2.3.1.85, 2.3.1.86 | Cag_0259 or Cag_0350 or Cag_1662 | -
(3R)-3-Hydroxybutanoyl-[acyl-carrier-protein] hydro-lyase | H2O + But-2-enoyl-[acyl-carrier protein] <=> (3R)-3-Hydroxybutanoyl-[acyl-carrier protein] | intracellular | 4.2.1.58, 4.2.1.59 | Cag_0162 | -
Tetradecanoyl-[acyl-carrier protein]:malonyl-CoA C-acyltransferase(decarboxylating, oxoacyl- and enoyl-reducing and thioester-hydrolysing) | H(+) + trans-Tetradec-2-enoyl-[acp] + NADPH <=> NADP(+) + myristoyl-[acyl-carrier protein] | intracellular | 1.3.1.10, 2.3.1.85 | Cag_1411 | -
Tetradecanoyl-[acyl-carrier protein]:malonyl-[acyl-carrier-protein] C-acyltransferase (decarboxylating) | CO(2) + 3-oxopalmitoyl-[acyl-carrier protein] + holo-[acyl-carrier protein] <=> carboxyacetyl-[acyl-carrier protein] + myristoyl-[acyl-carrier protein] | intracellular | 2.3.1.179, 2.3.1.180, 2.3.1.41, 2.3.1.85, 2.3.1.86 | Cag_1660 | -
Acyl-[acyl-carrier-protein]:malonyl-[acyl-carrier-protein] C-acyltransferase (decarboxylating) | acetyl-[acyl-carrier protein] + carboxyacetyl-[acyl-carrier protein] <=> acetoacetyl-[acyl-carrier protein] + CO(2) + holo-[acyl-carrier protein] | intracellular | 2.3.1.179, 2.3.1.180, 2.3.1.41, 2.3.1.85, 2.3.1.86 | Cag_1664 or Cag_1660 | -
acetyl-CoA:[acyl-carrier-protein] S-acetyltransferase | CoA + acetyl-[acyl-carrier protein] <=> acetyl-CoA(4-) + holo-[acyl-carrier protein] | intracellular | 2.3.1.179, 2.3.1.180, 2.3.1.38, 2.3.1.41, 2.3.1.85, 2.3.1.86 | Cag_1664 | -
dodecanoyl-[acyl-carrier-protein]:malonyl-[acyl-carrier-protein] C-acyltransferase (decarboxylating) | CO(2) + 3-Oxotetradecanoyl-[acp] + holo-[acyl-carrier protein] <=> carboxyacetyl-[acyl-carrier protein] + a dodecanoyl-[acp] | intracellular | 2.3.1.179, 2.3.1.180, 2.3.1.41, 2.3.1.85, 2.3.1.86 | Cag_1660 | -
Dodecanoyl-[acyl-carrier protein]:malonyl-CoA C-acyltransferase(decarboxylating, oxoacyl- and enoyl-reducing) | H(+) + NADH(2-) + trans-Dodec-2-enoyl-[acp] <=> a dodecanoyl-[acp] + NAD(+) | intracellular | 1.3.1.9, 2.3.1.86 | Cag_1411 | -
Dodecanoyl-[acyl-carrier protein]: malonyl-CoA C-acyltransferase(decarboxylating, oxoacyl- and enoyl-reducing and thioester-hydrolysing) | H(+) + trans-Dodec-2-enoyl-[acp] + NADPH <=> NADP(+) + a dodecanoyl-[acp] | intracellular | 1.3.1.10, 2.3.1.85 | Cag_1411 | -
Dodecanoyl-[acyl-carrier-protein] hydrolase | H2O + a dodecanoyl-[acp] <=> H(+) + laurate + holo-[acyl-carrier protein] | intracellular | 3.1.2.14, 3.1.2.21 | - | -
Decanoyl-[acyl-carrier protein]:malonyl-[acyl-carrier-protein] C-acyltransferase (decarboxylating) | CO(2) + 3-Oxododecanoyl-[acp] + holo-[acyl-carrier protein] <=> decanoyl-[acyl-carrier protein] + carboxyacetyl-[acyl-carrier protein] | intracellular | 2.3.1.179, 2.3.1.180, 2.3.1.41, 2.3.1.85, 2.3.1.86 | Cag_1660 | -
Decanoyl-[acyl-carrier protein]:malonyl-CoA C-acyltransferase(decarboxylating, oxoacyl- and enoyl-reducing) | H(+) + NADH(2-) + trans-Dec-2-enoyl-[acp] <=> decanoyl-[acyl-carrier protein] + NAD(+) | intracellular | 1.3.1.9, 2.3.1.86 | Cag_1411 | -
Decanoyl-[acyl-carrier protein]:malonyl-CoA C-acyltransferase(decarboxylating, oxoacyl- and enoyl-reducing and thioester-hydrolysing) | H(+) + trans-Dec-2-enoyl-[acp] + NADPH <=> decanoyl-[acyl-carrier protein] + NADP(+) | intracellular | 1.3.1.10, 2.3.1.85 | Cag_1411 | -
Octanoyl-[acyl-carrier protein]:malonyl-CoA C-acyltransferase(decarboxylating, oxoacyl- and enoyl-reducing and thioester-hydrolysing) | H(+) + trans-Oct-2-enoyl-[acp] + NADPH <=> NADP(+) + octanoyl-[acyl-carrier protein] | intracellular | 1.3.1.10, 2.3.1.85 | Cag_1411 | -
Hexanoyl-[acyl-carrier protein]:oxoacyl- and enoyl-reducing and thioester-hydrolysing) | H(+) + trans-Hex-2-enoyl-[acp] + NADPH <=> Hexanoyl-[acp] + NADP(+) | intracellular | 1.3.1.10, 2.3.1.85 | Cag_1411 | -
hexanoyl-[acyl-carrier protein]:malonyl-[acyl-carrier-protein] C-acyltransferase (decarboxylating) | CO(2) + 3-Oxooctanoyl-[acp] + holo-[acyl-carrier protein] <=> carboxyacetyl-[acyl-carrier protein] + Hexanoyl-[acp] | intracellular | 2.3.1.179, 2.3.1.180, 2.3.1.41, 2.3.1.85, 2.3.1.86 | Cag_1660 | -
Hexanoyl-[acyl-carrier protein]:malonyl-CoA C-acyltransferase(decarboxylating, oxoacyl- and enoyl-reducing) | H(+) + NADH(2-) + trans-Hex-2-enoyl-[acp] <=> Hexanoyl-[acp] + NAD(+) | intracellular | 1.3.1.9, 2.3.1.86 | Cag_1411 | -
Tetradecanoyl-[acyl-carrier protein]:malonyl-CoA C-acyltransferase(decarboxylating, oxoacyl- and enoyl-reducing) | H(+) + NADH(2-) + trans-Tetradec-2-enoyl-[acp] <=> myristoyl-[acyl-carrier protein] + NAD(+) | intracellular | 1.3.1.9, 2.3.1.86 | Cag_1411 | -
Octanoyl-[acyl-carrier protein]:malonyl-CoA C-acyltransferase(decarboxylating, oxoacyl- and enoyl-reducing) | H(+) + NADH(2-) + trans-Oct-2-enoyl-[acp] <=> NAD(+) + octanoyl-[acyl-carrier protein] | intracellular | 1.3.1.9, 2.3.1.86 | Cag_1411 | -
Butyryl-[acyl-carrier protein]:malonyl-CoA C-acyltransferase(decarboxylating, oxoacyl- and enoyl-reducing) | H(+) + NADH(2-) + But-2-enoyl-[acyl-carrier protein] <=> Butyryl-[acp] + NAD(+) | intracellular | 1.3.1.9, 2.3.1.86 | Cag_1411 | -
butyryl-[acyl-carrier protein]:malonyl-[acyl-carrier-protein] C-acyltransferase (decarboxylating) | CO(2) + 3-Oxohexanoyl-[acp] + holo-[acyl-carrier protein] <=> carboxyacetyl-[acyl-carrier protein] + Butyryl-[acp] | intracellular | 2.3.1.179, 2.3.1.180, 2.3.1.41, 2.3.1.85, 2.3.1.86 | Cag_1660 | -
Butyryl-[acyl-carrier protein]:malonyl-CoA C-acyltransferase(decarboxylating, oxoacyl- and enoyl-reducing and thioester-hydrolysing) | H(+) + But-2-enoyl-[acyl-carrier protein] + NADPH <=> Butyryl-[acp] + NADP(+) | intracellular | 1.3.1.10 | Cag_1411 | -
Octanoyl-[acyl-carrier protein]:malonyl-[acyl-carrier-protein] C-acyltransferase (decarboxylating) | CO(2) + 3-Oxodecanoyl-[acp] + holo-[acyl-carrier protein] <=> carboxyacetyl-[acyl-carrier protein] + octanoyl-[acyl-carrier protein] | intracellular | 2.3.1.179, 2.3.1.180, 2.3.1.41, 2.3.1.85, 2.3.1.86 | Cag_1660 | -
Malonyl-CoA:[acyl-carrier-protein] S-malonyltransferase | CoA + carboxyacetyl-[acyl-carrier protein] <=> malonyl-CoA(5-) + holo-[acyl-carrier protein] | intracellular | 2.3.1.0, 2.3.1.39, 2.3.1.85, 2.3.1.86 | Cag_1663 | -
Acetyl-CoA:carbon-dioxide ligase (ADP-forming) | H(+) + malonyl-CoA(5-) + ADP + phosphate <=> acetyl-CoA(4-) + ATP + bicarbonate | intracellular | 6.4.1.2 | Cag_0289 or Cag_0359 or Cag_0360 or Cag_0363 | -
Palmitate:CoA ligase (AMP-forming) | diphosphate(3-) + AMP + palmitoyl-CoA <=> palmitate + CoA + ATP | intracellular | 6.2.1.12, 6.2.1.3 | Cag_1135 | -

Genes: Cag_1411, Cag_1660, Cag_0259, Cag_0350, Cag_1662, Cag_1664, Cag_0162, Cag_1663, Cag_1135, Cag_0289, Cag_0359, Cag_0360, Cag_0363